One subsystem of Staphylococcus aureus subsp. aureus N315 SEED model (ModelSEED/ProjectNotebooks), a genome-scale metabolic model of Staphylococcus aureus subsp. aureus N315: 8 reactions and 5 genes.

- 3 H2O + GTP -> PPi + Formate + H+ + 2,5-Diamino-6-(5'-phosphoribosylamino)-4-pyrimidineone in the cytosol. GTP 7,8-8,9-dihydrolase (pyrophosphate-forming) (EC 3.5.4.25), encoded by peg.1638.
- H2O + H+ + 2,5-Diamino-6-(5'-phosphoribosylamino)-4-pyrimidineone -> NH3 + 5-Amino-6--5-phosphoribosylaminouracil in the cytosol. 2,5-Diamino-6-hydroxy-4-(5-phosphoribosylamino)-pyrimidine (EC 3.5.4.26), encoded by peg.1640.
- NADP + 5-Amino-6--5-phosphoribitylaminouracil <-> NADPH + H+ + 5-Amino-6--5-phosphoribosylaminouracil in the cytosol. 5-amino-6-(5-phosphoribitylamino)uracil:NADP+ 1'-oxidoreductase (EC 1.1.1.193), encoded by peg.1640.
- D-Ribulose5-phosphate -> Formate + H+ + 3-4-dihydroxy-2-butanone4-phosphate in the cytosol. 3,4-Dihydroxy-2-butanone 4-phosphate synthase (EC 4.1.99.12), encoded by peg.1638.
- 4--1-D-Ribitylamino-5-aminouracil + 3-4-dihydroxy-2-butanone4-phosphate <-> 2 H2O + Phosphate + H+ + 6-7-Dimethyl-8--1-D-ribityllumazine in the cytosol. 6,7-Dimethyl-8-(1-D-ribityl)lumazine:6,7-dimethyl-8-(1-D-ribityl) (EC 2.5.1.9), encoded by peg.1637.
- 2 6-7-Dimethyl-8--1-D-ribityllumazine -> Riboflavin + 4--1-D-Ribitylamino-5-aminouracil in the cytosol. 6,7-Dimethyl-8-(1-D-ribityl)lumazine:6,7-dimethyl-8-(1-D-ribityl) (EC 2.5.1.9), encoded by peg.1639.
- ATP + Riboflavin <-> ADP + FMN in the cytosol. ATP:riboflavin 5'-phosphotransferase (EC 2.7.1.26), encoded by peg.1150.
- ATP + FMN -> PPi + FAD in the cytosol. ATP:FMN adenylyltransferase (EC 2.7.7.2), encoded by peg.1150.

Genes: peg.1639, peg.1638, peg.1637, peg.1640, peg.1150

Subsystem: Riboflavin, FMN and FAD metabolism